One carbon pool by folate in Enterococcus hirae
Subsystem of 1354.501 (emmamglass/ProbioticsAndWomensHealth), a genome-scale metabolic model of Enterococcus hirae. It holds 12 reactions and 12 genes.
The model file names no subsystems; reactions are grouped by the subsystem or pathway that their identifiers have in BiGG, VMH, KEGG or MetaCyc, so a group may be only a fragment of its pathway.
Gene identifiers with a prefix, such as rum:CK1_06990, appear to be sequence matches in KEGG and can belong to other species.

1. 5-Formyltetrahydrofolate Cyclo-Ligase (rxn32228_c), EC 6.3.3.2
   5-Formyltetrahydrofolate + ATP → ADP + Phosphate + 5-10-Methenyltetrahydrofolate  (cytosol)
   Genes: rum:CK1_06990 or ehr:EHR_10085 or lpil:LIP_0154

2. N2-Formyl-N1-(5-phospho-D-ribosyl)glycinamide formyltransferase (rxn35343_c), EC 2.1.2.2
   N-Formyl-GAR + 2 H+ + Tetrahydrofolate ⇌ 5-10-Methenyltetrahydrofolate + GAR + H2O  (cytosol)
   Genes: ehr:EHR_12905

3. Methenyltetrahydrofolate Cyclohydrolase (rxn35246_c), EC 3.5.4.9
   H+ + 10-Formyltetrahydrofolate ⇌ H2O + 5-10-Methenyltetrahydrofolate  (cytosol)
   Genes: ehr:EHR_00460

4. Methylenetetrahydrofolate Dehydrogenase (Nadp+) (rxn32777_c), EC 1.5.1.5
   NADPH + 5-10-Methenyltetrahydrofolate ⇌ NADP + 5-10-Methylenetetrahydrofolate  (cytosol)
   Genes: ehr:EHR_00460

5. Formate--Tetrahydrofolate Ligase (rxn31923_c), EC 6.3.4.3
   ATP + Formate + Tetrahydrofolate ⇌ 10-Formyltetrahydrofolate + ADP + Phosphate  (cytosol)
   Genes: asac:ATHSA_0965 or ehr:EHR_12175

6. 10-Formyltetrahydrofolate:L-methionyl-tRNA N-formyltransferase (rxn30128_c), EC 2.1.2.9
   L-Methionyl-tRNA + 10-Formyltetrahydrofolate ⇌ N-Formylmethionyl-tRNA + H+ + Tetrahydrofolate  (cytosol)
   Genes: eat:EAT1b_2867 or ehr:EHR_05685 or exm:U719_10860

7. 5,6,7,8-Tetrahydrofolate:Nadp+ Oxidoreductase (rxn12649_c), EC 1.5.1.3
   Folate + 2 NADPH + 2 H+ ⇌ 2 NADP + Tetrahydrofolate  (cytosol)
   Genes: tmm:Tmari_1650 or ehr:EHR_10060

8. 5,6,7,8-tetrahydrofolate:NADP+ oxidoreductase (rxn30104_c), EC 1.5.1.3
   NADP + Tetrahydrofolate ⇌ NADPH + H+ + Dihydrofolate  (cytosol)
   Genes: tmm:Tmari_1650 or ehr:EHR_10060

9. Dihydrofolate:NAD+ oxidoreductase (rxn01601_c), EC 1.5.1.3
   NAD + Dihydrofolate ⇌ NADH + H+ + Folate  (cytosol)
   Genes: tmm:Tmari_1650 or ehr:EHR_10060

10. 5,6,7,8-Tetrahydrofolate:NAD+ oxidoreductase (rxn14120_c), EC 1.5.1.3
   2 NAD + Tetrahydrofolate ⇌ 2 NADH + 2 H+ + Folate  (cytosol)
   Genes: tmm:Tmari_1650 or ehr:EHR_10060

11. Dihydrofolate:NADP+ oxidoreductase (rxn01602_c), EC 1.5.1.3
   NADP + Dihydrofolate ⇌ NADPH + H+ + Folate  (cytosol)
   Genes: tmm:Tmari_1650 or ehr:EHR_10060

12. 5,6,7,8-Tetrahydrofolate:NAD+ oxidoreductase (rxn32434_c), EC 1.5.1.3
   NADH + H+ + Dihydrofolate ⇌ NAD + Tetrahydrofolate  (cytosol)
   Genes: tmm:Tmari_1650 or ehr:EHR_10060